One subsystem of Path2Models BMID000000142339, a genome-scale metabolic model of Mycobacterium canettii CIPT 140070017: 2 reactions and 1 gene.
The model assigns no subsystems; reactions are grouped by the KEGG pathway of their KEGG reaction, so a group may be only a fragment of its pathway. Arrows are two-way because the pipeline did not curate directions.

reaction | equation | compartment | EC | gene rule | PMID
sterol,NADPH:oxygen oxidoreductase (14-methyl cleaving) | 4 H2O + formate + 3 NADP(+) + 4α-methyl-5α-ergosta-8,14,24(28)-trien-3β-ol <-> 2 H(+) + obtusifoliol + 3 dioxygen + 3 NADPH | intracellular | 1.14.13.70 | BN45_20033 | -
Lanosterol,NADPH:oxygen oxidoreductase (14-methyl cleaving) | 2 H(+) + 3 dioxygen + lanosterol + 3 NADPH <-> 4,4-dimethyl-5alpha-cholesta-8,14,24-trien-3beta-ol + 4 H2O + formate + 3 NADP(+) | intracellular | 1.14.13.70 | BN45_20033 | -

Subsystem: Steroid biosynthesis